Model Exported from COBRA Toolbox (emilpaulitz/PCM): MetaCyc:trans-zeatin biosynthesis
Organism: Arabidopsis thaliana
3 reactions and 2 genes.

reaction | equation | compartment | EC | gene rule | PMID
2-isopentenyl-diphosphate:AMP delta2-isopentenyltransferase | Adenosine 5-monophosphate + 2 H+, proton + Dimethylallyl_diphosphate -> Diphosphate, Pyrophosphate + N6-Prenyladenosine 5'-phosphate | chloroplast | 2.5.1.27 | - | -
dimethylallyl-diphosphate:ADP dimethylallyltransferase | Adenosine 5-diphosphate + 3 H+, proton + Dimethylallyl_diphosphate -> Diphosphate, Pyrophosphate + N6-Prenyladenosine 5'-diphosphate | chloroplast | 2.5.1.112 | LOC110884138 or LOC110930687 | -
dimethylallyl-diphosphate:ATP dimethylallyltransferase | Adenosine 5-triphosphate + 4 H+, proton + Dimethylallyl_diphosphate -> Diphosphate, Pyrophosphate + N6-Prenyladenosine 5'-triphosphate | chloroplast | 2.5.1.112 | LOC110884138 or LOC110930687 | -

Genes: LOC110884138, LOC110930687